AGORA2 Moraxella catarrhalis 46P47B1: Peptide metabolism
Organism: Moraxella catarrhalis 46P47B1
18 reactions and 4 genes.
Reactions are grouped by the subsystem they have in other AGORA2 strains.

- L-alanyl-L-aspartate + H2O ⇌ L-alanine + L-aspartate in the cytoplasm. Hydrolysis of L-alanyl-L-aspartate (EC 3.4.11.23), encoded by E9M_RS05310 or E9M_RS06075 or E9M_RS00960 or E9M_RS06325. MetaNetX MNXR63966.
- L-alanyl-L-glutamine + H2O ⇌ L-alanine + L-glutamine in the cytoplasm. Hydrolysis of L-alanyl-L-glutamine (EC 3.4.11.23), encoded by E9M_RS05310 or E9M_RS06075 or E9M_RS00960 or E9M_RS06325. MetaNetX MNXR63967.
- L-alanyl-L-glutamate + H2O ⇌ L-alanine + L-glutamate in the cytoplasm. Hydrolysis of L-alanyl-L-glutamate (EC 3.4.11.23), encoded by E9M_RS05310 or E9M_RS06075 or E9M_RS00960 or E9M_RS06325. MetaNetX MNXR46338.
- L-alanylglycine + H2O ⇌ L-alanine + Glycine in the cytoplasm. Hydrolysis of L-alanylglycine (EC 3.4.11.23), encoded by E9M_RS05310 or E9M_RS06075 or E9M_RS00960 or E9M_RS06325. MetaNetX MNXR63968.
- L-alanyl-L-histidine + H2O ⇌ L-alanine + L-histidine in the cytoplasm. Hydrolysis of L-alanyl-L-histidine (EC 3.4.11.23), encoded by E9M_RS05310 or E9M_RS06075 or E9M_RS00960 or E9M_RS06325. MetaNetX MNXR63969.
- L-alanyl-L-leucine + H2O ⇌ L-alanine + L-leucine in the cytoplasm. Hydrolysis of L-alanyl-L-leucine (EC 3.4.11.23), encoded by E9M_RS05310 or E9M_RS06075 or E9M_RS00960 or E9M_RS06325. MetaNetX MNXR14387.
- L-alanyl-L-threonine + H2O ⇌ L-alanine + L-threonine in the cytoplasm. Hydrolysis of L-alanyl-L-threonine (EC 3.4.11.23), encoded by E9M_RS05310 or E9M_RS06075 or E9M_RS00960 or E9M_RS06325. MetaNetX MNXR80879.
- H2O + L-methionyl-L-alanine ⇌ L-alanine + L-methionine in the cytoplasm. Hydrolysis of L-methionyl-L-alanine (EC 3.4.11.23), encoded by E9M_RS05310 or E9M_RS06075 or E9M_RS00960 or E9M_RS06325. MetaNetX MNXR80876.
- Glycyl-L-methionine + H2O ⇌ Glycine + L-methionine in the cytoplasm. Hydrolysis of Glycyl-L-methionine (EC 3.4.11.23), encoded by E9M_RS05310 or E9M_RS06075 or E9M_RS00960 or E9M_RS06325. MetaNetX MNXR63965.
- Glycyl-L-asparagine + H2O ⇌ L-asparagine + Glycine in the cytoplasm. Hydrolysis of Glycyl-L-asparagine (EC 3.4.11.23), encoded by E9M_RS05310 or E9M_RS06075 or E9M_RS00960 or E9M_RS06325. MetaNetX MNXR63971.
- Glycyl-L-aspartate + H2O ⇌ L-aspartate + Glycine in the cytoplasm. Hydrolysis of Glycyl-L-aspartate (EC 3.4.11.23), encoded by E9M_RS05310 or E9M_RS06075 or E9M_RS00960 or E9M_RS06325. MetaNetX MNXR63975.
- Glycyl-L-glutamine + H2O ⇌ L-glutamine + Glycine in the cytoplasm. Hydrolysis of Glycyl-L-glutamine (EC 3.4.11.23), encoded by E9M_RS05310 or E9M_RS06075 or E9M_RS00960 or E9M_RS06325. MetaNetX MNXR63972.
- Glycyl-L-glutamate + H2O ⇌ L-glutamate + Glycine in the cytoplasm. Hydrolysis of Glycyl-L-glutamate (EC 3.4.11.23), encoded by E9M_RS05310 or E9M_RS06075 or E9M_RS00960 or E9M_RS06325. MetaNetX MNXR63973.
- Glycylleucine + H2O ⇌ Glycine + L-leucine in the cytoplasm. Hydrolysis of Glycylleucine (EC 3.4.11.2), encoded by E9M_RS05310 or E9M_RS06075 or E9M_RS00960 or E9M_RS06325. MetaNetX MNXR100349.
- Glycylphenylalanine + H2O ⇌ Glycine + L-phenylalanine in the cytoplasm. Hydrolysis of Glycylphenylalanine (EC 3.4.11.2), encoded by E9M_RS05310 or E9M_RS06075 or E9M_RS00960 or E9M_RS06325. MetaNetX MNXR100357.
- Glycylproline + H2O ⇌ Glycine + L-proline in the cytoplasm. Hydrolysis of Prolylglycine (EC 3.4.13.18), encoded by E9M_RS05310 or E9M_RS06075 or E9M_RS00960 or E9M_RS06325. MetaNetX MNXR100360.
- Glycyl-L-tyrosine + H2O ⇌ Glycine + L-tyrosine in the cytoplasm. Hydrolysis of Glycyl-L-tyrosine (EC 3.4.11.23), encoded by E9M_RS05310 or E9M_RS06075 or E9M_RS00960 or E9M_RS06325. MetaNetX MNXR29607.
- Gly-Cys + H2O → L-cysteine + Glycine in the cytoplasm. Gly-Cys aminopeptidase, encoded by E9M_RS05310 or E9M_RS06075 or E9M_RS00960 or E9M_RS06325. MetaNetX MNXR29604.

Genes: E9M_RS05310, E9M_RS06075, E9M_RS00960, E9M_RS06325